Galactose metabolism in an organism or community that the file does not name
Subsystem of tarmodelspmobe (hongzhonglu/AlphaGEM), a genome-scale metabolic model of an organism or community that the file does not name. It holds 10 reactions and 5 genes.

1. ATP:alpha-D-galactose 1-phosphotransferase
   ATP + alpha-D-Galactose => ADP + alpha-D-galactose 1-phosphate + H+  (cytosol)
   Genes: Q9HDU2
   Note: added after new annotation (PR #142)

2. galactose-1-phosphate uridylyltransferase, EC 2.7.7.12
   alpha-D-galactose 1-phosphate + H+ + UTP => diphosphate + UDP-D-galactose  (cytosol)
   Genes: Q9HDU5

3. UDPglucose 4-epimerase, EC 5.1.3.2, 5.1.3.3
   UDP-D-glucose <=> UDP-D-galactose  (cytosol)
   Genes: Q9HDU3
   Note: MetaNetX ID curated (PR #220) | KEGG ID curated (PR #220)

4. UDPglucose--hexose-1-phosphate uridylyltransferase, EC 2.7.7.12
   alpha-D-galactose 1-phosphate + UDP-D-glucose <=> D-glucose 1-phosphate + UDP-D-galactose  (cytosol)
   Genes: Q9HDU5
   Note: MetaNetX ID curated (PR #220)

5. UTP-glucose-1-phosphate uridylyltransferase, EC 2.7.7.9
   D-glucose 1-phosphate + H+ + UTP <=> diphosphate + UDP-D-glucose  (cytosol)
   Genes: O59819 or O59819 or P78811
   Evidence: PMID 7588797
   Note: MetaNetX ID curated (PR #220)

6. ATP:D-tagatose 6-phosphotransferase, EC 2.7.1.101
   ATP + D-tagatose => ADP + H+ + D-tagatofuranose 6-phosphate  (cytosol)
   Note: added after the Biolog update (PR #149); seed:rxn02094;D-tagatose_C Source

7. D-tagatose 6-phosphate 4-epimerase
   D-tagatofuranose 6-phosphate <=> D-fructose 6-phosphate  (cytosol)
   Note: added after the Biolog update (PR #149); D-tagatose_C Source

8. a-galactosidase (stachyose), EC 3.2.1.22
   H2O + stachyose => D-galactose + raffinose  (cytosol)
   Note: metabolites observed in metabolomics data (PR #156)

9. galactokinase, EC 2.7.1.6
   ATP + D-galactose => ADP + alpha-D-galactose 1-phosphate + H+  (cytosol)
   Genes: Q9HDU2

10. stachyose synthase, EC 2.4.1.-
   sucrose + stachyose => 2 raffinose  (cytosol)
   Note: metabolites observed in metabolomics data (PR #156)

Genes: Q9HDU2, Q9HDU5, Q9HDU3, O59819, P78811